blankName (bioengtaltech/eciYali5-GEM): Alanine, aspartate and glutamate metabolism
Organism: Yarrowia lipolytica CLIB122
22 reactions and 10 genes.

reaction | equation | compartment | EC | gene rule | PMID
1-pyrroline-5-carboxylate dehydrogenase | 1-pyrroline-5-carboxylate [mitochondrion] + 2 H2O [mitochondrion] + NAD [mitochondrion] + 0.87649 prot_Q6CF74 [cytoplasm] -> H+_p+1 [mitochondrion] + L-glutamate [mitochondrion] + NADH [mitochondrion] | several | - | YALI0B09647g | -
aspartate transaminase (reversible) | L-glutamate [mitochondrion] + oxaloacetate [mitochondrion] + 0.0197297 prot_Q6CFZ7 [cytoplasm] -> 2-oxoglutarate [mitochondrion] + L-aspartate [mitochondrion] | several | - | YALI0B02178g | -
aspartate transaminase | 2-oxoglutarate [mitochondrion] + L-aspartate [mitochondrion] + 0.0249413 prot_Q6CFZ7 [cytoplasm] -> L-glutamate [mitochondrion] + oxaloacetate [mitochondrion] | several | - | YALI0B02178g | -
aspartate transaminase (reversible) | L-glutamate [mitochondrion] + oxaloacetate [mitochondrion] + 0.0195763 prot_Q6BZZ9 [cytoplasm] -> 2-oxoglutarate [mitochondrion] + L-aspartate [mitochondrion] | several | - | YALI0F29337g | -
aspartate transaminase | 2-oxoglutarate [mitochondrion] + L-aspartate [mitochondrion] + 0.0247474 prot_Q6BZZ9 [cytoplasm] -> L-glutamate [mitochondrion] + oxaloacetate [mitochondrion] | several | - | YALI0F29337g | -
L-alanine transaminase (reversible) | pyruvate [mitochondrion] + L-glutamate [mitochondrion] + 0.0928122 prot_Q6CA32 [cytoplasm] -> 2-oxoglutarate [mitochondrion] + L-alanine [mitochondrion] | several | - | YALI0D06325g | -
L-alanine transaminase | 2-oxoglutarate [mitochondrion] + L-alanine [mitochondrion] + 0.103786 prot_Q6CA32 [cytoplasm] -> pyruvate [mitochondrion] + L-glutamate [mitochondrion] | several | - | YALI0D06325g | -
alanine glyoxylate aminotransferase | L-alanine + glyoxylate + 0.0866942 prot_Q6C5N1 -> pyruvate + L-glycine | cytoplasm | - | YALI0E16643g | -
asparagine synthase (glutamine-hydrolysing) | L-glutamine + ATP + L-aspartate + H2O + 1.63042 prot_Q6CH25 -> H+_p+1 + diphosphate + L-asparagine + L-glutamate + AMP | cytoplasm | - | YALI0A13387g | -
glutamate dehydrogenase (NADP) | H+_p+1 + ammonium + NADPH + 2-oxoglutarate + 0.000483867 prot_Q6C1A9 -> H2O + NADP(+) + L-glutamate | cytoplasm | - | YALI0F17820g | -
aspartate transaminase (reversible) | oxaloacetate + L-glutamate + 0.0197297 prot_Q6CFZ7 -> L-aspartate + 2-oxoglutarate | cytoplasm | - | YALI0B02178g | -
aspartate transaminase | L-aspartate + 2-oxoglutarate + 0.0249413 prot_Q6CFZ7 -> oxaloacetate + L-glutamate | cytoplasm | - | YALI0B02178g | -
aspartate transaminase (reversible) | oxaloacetate + L-glutamate + 0.0195763 prot_Q6BZZ9 -> L-aspartate + 2-oxoglutarate | cytoplasm | - | YALI0F29337g | -
aspartate transaminase | L-aspartate + 2-oxoglutarate + 0.0247474 prot_Q6BZZ9 -> oxaloacetate + L-glutamate | cytoplasm | - | YALI0F29337g | -
glutamate dehydrogenase (NAD) | NAD + H2O + L-glutamate + 1.29872 prot_Q6C6H1 -> H+_p+1 + NADH + ammonium + 2-oxoglutarate | cytoplasm | - | YALI0E09603g | -
glutamate synthase (NADH2) | H+_p+1 + NADH + L-glutamine + 2-oxoglutarate + 0.929873 prot_Q6CDZ4 -> NAD + 2 L-glutamate | cytoplasm | - | YALI0B19998g | -
glutamine synthetase | ATP + ammonium + L-glutamate + 0.214606 prot_Q6C3E0 -> H+_p+1 + L-glutamine + ADP + phosphate | cytoplasm | - | YALI0F00506g | -
glutaminase | L-glutamine + H2O + 0.780944 prot_standard -> ammonium + L-glutamate | cytoplasm | - | - | -
aspartate transaminase | 2-oxoglutarate [peroxisome] + L-aspartate [peroxisome] + 0.0249413 prot_Q6CFZ7 [cytoplasm] -> L-glutamate [peroxisome] + oxaloacetate [peroxisome] | several | - | YALI0B02178g | -
aspartate transaminase (reversible) | L-glutamate [peroxisome] + oxaloacetate [peroxisome] + 0.0197297 prot_Q6CFZ7 [cytoplasm] -> 2-oxoglutarate [peroxisome] + L-aspartate [peroxisome] | several | - | YALI0B02178g | -
aspartate transaminase | 2-oxoglutarate [peroxisome] + L-aspartate [peroxisome] + 0.0247474 prot_Q6BZZ9 [cytoplasm] -> L-glutamate [peroxisome] + oxaloacetate [peroxisome] | several | - | YALI0F29337g | -
aspartate transaminase (reversible) | L-glutamate [peroxisome] + oxaloacetate [peroxisome] + 0.0195763 prot_Q6BZZ9 [cytoplasm] -> 2-oxoglutarate [peroxisome] + L-aspartate [peroxisome] | several | - | YALI0F29337g | -